One subsystem of Lactobacillus paracasei NRIC 1917 (Tjmoutinho/Lactobacillus), a genome-scale metabolic model of Lacticaseibacillus paracasei NRIC 1917: 6 reactions and 1 gene.
The model file names no subsystems; reactions are grouped by the subsystem or pathway that their identifiers have in BiGG, VMH, KEGG or MetaCyc, so a group may be only a fragment of its pathway.

- 4-Coumaroyl-CoA + Pelargonin <-> CoA + Pelargonidin 3-O-beta-D-glucoside 5-O-(6-coumaroyl-beta-D-glucoside) in the cytosol. hydroxycinnamoyl-CoA:anthocyanidin 3,5-diglucoside 5-O-glucoside-6'''-O-hydroxycinnamoyltransferase (EC 2.3.1.153), encoded by 1435039_._3_._peg_._676.
- Caffeoyl-CoA + Cyanin <-> CoA + Cyanidin 3-glucoside 5-caffeoylglucoside in the cytosol. hydroxycinnamoyl-CoA:anthocyanidin 3,5-diglucoside 5-O-glucoside-6'''-O-hydroxycinnamoyltransferase (EC 2.3.1.153), encoded by 1435039_._3_._peg_._676.
- Caffeoyl-CoA + Delphin <-> CoA + Delphinidin 3-glucoside 5-caffoyl-glucoside in the cytosol. hydroxycinnamoyl-CoA:anthocyanidin 3,5-diglucoside 5-O-glucoside-6'''-O-hydroxycinnamoyltransferase (EC 2.3.1.153), encoded by 1435039_._3_._peg_._676.
- 4-Coumaroyl-CoA + Delphin <-> CoA + Delphinidin 3-O-beta-D-glucoside 5-O-(6-coumaroyl-beta-D-glucoside) in the cytosol. hydroxycinnamoyl-CoA:anthocyanidin 3,5-diglucoside 5-O-glucoside-6'''-O-hydroxycinnamoyltransferase (EC 2.3.1.153), encoded by 1435039_._3_._peg_._676.
- Caffeoyl-CoA + Pelargonin <-> CoA + Pelargonidin 3-glucoside 5-caffeoylglucoside in the cytosol. hydroxycinnamoyl-CoA:anthocyanidin 3,5-diglucoside 5-O-glucoside-6'''-O-hydroxycinnamoyltransferase (EC 2.3.1.153), encoded by 1435039_._3_._peg_._676.
- 4-Coumaroyl-CoA + Cyanin <-> CoA + Cyanidin 3-O-beta-D-glucoside 5-O-(6-coumaroyl-beta-D-glucoside) in the cytosol. hydroxycinnamoyl-CoA:anthocyanidin 3,5-diglucoside 5-O-glucoside-6'''-O-hydroxycinnamoyltransferase (EC 2.3.1.153), encoded by 1435039_._3_._peg_._676.

Subsystem: Anthocyanin biosynthesis